One subsystem of GCA_003697165.2 (dienerlab/2026_strain_course), a genome-scale metabolic model of an organism or community that the file does not name: 4 reactions and 2 genes.

1. GDP-mannose 4,6-hydro-lyase (GDP-4-dehydro-6-deoxy-D-mannose-forming), EC 4.2.1.47
   GDP-mannose -> H2O + GDP-4-dehydro-D-rhamnose  (cytosol)
   Genes: CP033092_2_1829

2. GDP-L-fucose:NADP+ 4-oxidoreductase (3,5-epimerizing), EC 1.1.1.271
   NADP + GDP-L-fucose <-> H+ + NADPH + GDP-4-dehydro-D-rhamnose  (cytosol)
   Genes: CP033092_2_1830

3. rxn04865, EC 1.1.1.271
   GDP-4-dehydro-D-rhamnose <-> GDP-4-keto-6-L-deoxygalactose  (cytosol)
   Genes: CP033092_2_1830

4. rxn04866, EC 1.1.1.271
   H+ + NADPH + GDP-4-keto-6-L-deoxygalactose <-> NADP + GDP-L-fucose  (cytosol)
   Genes: CP033092_2_1830

Subsystem: GDP-L-fucose biosynthesis I (from GDP-D-mannose)